Heme synthesis in Carnobacterium maltaromaticum DSM 20722
Subsystem of AGORA2 Carnobacterium maltaromaticum DSM 20722, a genome-scale metabolic model of Carnobacterium maltaromaticum DSM 20722, version 2.01. It holds 4 reactions and 5 genes.

reaction | equation | compartment | EC | gene rule | PMID
CPPPGO: Coproporphyrinogen Oxidase (O2 Required) | Coproporphyrinogen III + 2 proton + O2 => 2 Carbon dioxide + 2 Water + Protoporphyrinogen IX | cytosol | 1.3.3.3 | IV75_RS03030 | -
PPPH: protoporphyrin hydrolase | 3 O2 + 2 Protoporphyrinogen IX => 6 Water + 2 Protoporphyrin | cytosol | 1.3.3.4 | IV75_RS10650 | -
FCLTc: Ferrochelatase, Cytosol | Fe2+ + Protoporphyrin => 2 proton + Protoheme | cytosol | - | IV75_RS12750 | -
G1SAT: glutamate-1-semialdehyde aminotransferase | L-Glutamate 1-semialdehyde <=> 5-Amino-4-oxopentanoate | cytosol | 5.4.3.8 | IV75_RS13635 or IV75_RS09320 | -